AGORA2 Salmonella enterica subsp enterica serovar Agona str 37 F 02: Nitrogen metabolism
Organism: Salmonella enterica subsp enterica serovar Agona str 37 F 02
4 reactions and 4 genes.

1. NADH:hydroxylamine oxidoreductase (HAMNOR)
   H2O + NAD+ + Ammonium <-> 2 H+ + Hydroxylamine + NADH  (cytosol)
   Genes: SA37_RS22270 or WP_000458785.1

2. nitric oxide dioxygenase (NODOx), EC 1.14.12.17
   NADH + 2 Nitric oxide + 2 O2 -> H+ + NAD+ + 2 Nitrate  (cytosol)
   Genes: 1265651.3.925_88.peg

3. nitric oxide dioxygenase (NODOy), EC 1.14.12.17
   NADPH + 2 Nitric oxide + 2 O2 -> H+ + NADP+ + 2 Nitrate  (cytosol)
   Genes: 1265651.3.925_88.peg

4. Ureidoglycolate hydrolase (UGLYCH), EC 3.5.3.19
   H2O + 2 H+ + (-)-Ureidoglycolate -> CO2 + glyoxylate + 2 Ammonium  (cytosol)
   Genes: SA37_RS14675